# Phosphatidylethanolamine Biosynthesis PE(15:0/22:1(13Z)) (SMP0087556, PW088575)

Organism: Rattus norvegicus
Category: Metabolite Pathway / Metabolic
Propagated by homology from SMP0015135

## Description
Phosphatidylethanolamines (PE) are a class of phospholipids that incorporate a phosphoric acid headgroup into a diacylglycerol backbone. They are the second most abundant phospholipid in eukaryotic cell membranes, and contrary to phosphatidylcholine, it is concentrated with phosphatidylserine in the cell membrane's inner leaflet. In the visualization, all enzymes that are dark green in colour are membrane-localized. The first pathway synthesizes phosphatidylethanolamine from ethanolamine via the Kennedy pathway. First, the cytosol-localized enzyme choline/ethanolamine kinase catalyzes the conversion of choline into phosphocholine. Second, choline-phosphate cytidylyltransferase, localized to the endoplasmic reticulum membrane, catalyzes the conversion of phosphocholine to CDP-choline. Last, choline/ethanolaminephosphotransferase catalyzes phosphatidylcholine biosynthesis from CDP-choline. It requires either magnesium or manganese ions as cofactors. Phosphatidylethanolamine is also synthesized from phosphatidylserine at the mitochondrial inner membrane by phosphatidylserine decarboxylase. Phosphatidylserine, itself, is synthesized using a base-exchange reaction with phosphatidylcholine. This reaction is catalyzed by phosphatidylserine synthase which is located in the endoplasmic reticulum membrane.

## Reactions and transport
1. PC(15:0/22:1(13Z)) + L-Serine => Choline + PS(15:0/22:1(13Z)); catalysed by Phosphatidylserine synthase 1 (Ptdss1); EC 2.7.8.-
2. Transport: PS(15:0/22:1(13Z)) [Endoplasmic Reticulum Membrane] => PS(15:0/22:1(13Z)) [Mitochondrial Inner Membrane]
3. PS(15:0/22:1(13Z)) => Carbon dioxide + PE(15:0/22:1(13Z)); catalysed by Phosphatidylserine decarboxylase proenzyme, mitochondrial (Pisd)
4. Transport: PE(15:0/22:1(13Z)) [Endoplasmic Reticulum Membrane] => PE(15:0/22:1(13Z)) [Mitochondrial Inner Membrane]
5. Ethanolamine + Adenosine triphosphate => Adenosine diphosphate + Hydrogen Ion + O-Phosphoethanolamine; catalysed by Choline/ethanolamine kinase (Chka); EC 2.7.1.82
6. Cytidine triphosphate + O-Phosphoethanolamine => CDP-Ethanolamine + Pyrophosphate; catalysed by Ethanolamine-phosphate cytidylyltransferase (Pcyt2); EC 2.7.7.14
7. CDP-Ethanolamine + DG(15:0/22:1(13Z)/0:0) => Cytidine monophosphate + PE(15:0/22:1(13Z)); catalysed by Cholinephosphotransferase 1 (Chpt1)

## Linked pathways
Phosphatidylcholine Biosynthesis via PC(15:0/22:1(13Z))

## Proteins
Phosphatidylserine decarboxylase proenzyme, mitochondrial (Pisd, D3ZAW2); Phosphatidylserine synthase 1 (Ptdss1, Q5PQL5); Ethanolamine-phosphate cytidylyltransferase (Pcyt2, O88637); Choline kinase alpha (Chka, Q01134); Cholinephosphotransferase 1 (Chpt1, Q66H21)

## Metabolites
Adenosine diphosphate; Adenosine triphosphate; CDP-Ethanolamine; Carbon dioxide; Choline; Cytidine monophosphate; Cytidine triphosphate; DG(15:0/22:1(13Z)/0:0); Ethanolamine; Hydrogen Ion; L-Serine; O-Phosphoethanolamine; PC(15:0/22:1(13Z)); PE(15:0/22:1(13Z)); PS(15:0/22:1(13Z)); Pyrophosphate

## References
PMID 15057822, PMID 15632090, PMID 22673903, PMID 15489334, PMID 6862014, PMID 2618245